One subsystem of E. coli iJR904 (bioasp/meneco-pp), a genome-scale metabolic model of an organism or community that the file does not name: 10 reactions.
The model file names no subsystems; reactions are grouped by the subsystem or pathway that their identifiers have in BiGG, VMH, KEGG or MetaCyc, so a group may be only a fragment of its pathway.

reaction | equation | compartment | EC | gene rule | PMID
Murein crosslinking transpeptidase 1A:(A2pm->D-ala) (periplasm) | Two linked disacharide pentapeptide murein units (uncrosslinked, middle of chain) -> Two disacharide linked murein units, pentapeptide crosslinked tetrapeptide (A2pm->D-ala) (middle of chain) + ala-D | periplasm | - | - | -
Murein D,D-carboxypeptidase (murein5p5p) (periplasm) | H2O + Two linked disacharide pentapeptide murein units (uncrosslinked, middle of chain) -> Two linked disacharide pentapeptide and tetrapeptide murein units (uncrosslinked, middle of chain) + ala-D | periplasm | 3.4.16.4 | - | -
Murein D,D-carboxypeptidase (murein5p4p) (periplasm) | H2O + Two linked disacharide pentapeptide and tetrapeptide murein units (uncrosslinked, middle of chain) -> Two linked disacharide tetrapeptide murein units (uncrosslinked, middle of chain) + ala-D | periplasm | 3.4.16.4 | - | -
Murein L,D-carboxypeptidase (murein4p4p) (periplasm) | H2O + Two linked disacharide tetrapeptide murein units (uncrosslinked, middle of chain) -> Two linked disacharide tetrapeptide and tripeptide murein units (uncrosslinked, middle of chain) + ala-D | periplasm | 3.4.17.13 | - | -
Murein L,D-carboxypeptidase (murein4p3p) (periplasm) | H2O + Two linked disacharide tetrapeptide and tripeptide murein units (uncrosslinked, middle of chain) -> Two linked disacharide tripeptide murein units (uncrosslinked, middle of chain) + ala-D | periplasm | 3.4.17.13 | - | -
Murein L,D-carboxypeptidase (murein5p5p) (periplasm) | H2O + Two linked disacharide pentapeptide murein units (uncrosslinked, middle of chain) -> D-Alanyl-D-alanine + Two linked disacharide pentapeptide and tripeptide murein units (uncrosslinked, middle of chain) | periplasm | 3.4.17.13 | - | -
Murein D,D-carboxypeptidase (murein5p3p) (periplasm) | H2O + Two linked disacharide pentapeptide and tripeptide murein units (uncrosslinked, middle of chain) -> Two linked disacharide tetrapeptide and tripeptide murein units (uncrosslinked, middle of chain) + ala-D | periplasm | 3.4.16.4 | - | -
Murein polymerizing transglycosylase 2 (three linked units) | Two linked disacharide pentapeptide murein units (uncrosslinked, middle of chain) [periplasm] + Undecaprenyl-diphospho-N-acetylmuramoyl-(N-acetylglucosamine)-L-ala-D-glu-meso-2,6-diaminopimeloyl-D-ala-D-ala [cytosol] -> Three linked disacharide pentapeptide murein units (uncrosslinked, middle of chain) [periplasm] + H+ [cytosol] + Undecaprenyl diphosphate [cytosol] | several | - | - | -
Murein crosslinking transpeptidase 1A:(A2pm->D-ala) (periplasm) | Three linked disacharide pentapeptide murein units (uncrosslinked, middle of chain) -> Three disacharide linked murein units (pentapeptide crosslinked tetrapeptide (A2pm->D-ala) tetrapeptide corsslinked tetrapeptide (A2pm->D-ala)) (middle of chain) + 2 ala-D | periplasm | - | - | -
Murein D,D-carboxypeptidase (murein5px4px4p) (periplasm) | H2O + Three disacharide linked murein units (pentapeptide crosslinked tetrapeptide (A2pm->D-ala) tetrapeptide corsslinked tetrapeptide (A2pm->D-ala)) (middle of chain) -> Three disacharide linked murein units (tetrapeptide crosslinked tetrapeptide (A2pm->D-ala) & tetrapeptide corsslinked tetrapeptide (A2pm->D-ala)) (middle of chain) + ala-D | periplasm | 3.4.16.4 | - | -

Subsystem: Murein Biosynthesis